One subsystem of AGORA2 Staphylococcus aureus KT 314250, a genome-scale metabolic model of Staphylococcus aureus KT 314250, version 2.01: 13 reactions and 16 genes.

- N-acetylneuraminate -> N-acetyl-D-mannosamine + Pyruvate in the cytosol. N-Acetylneuraminate lyase (EC 4.1.3.3), encoded by C429_RS04495. Rhea 23299; KEGG R01811; MetaNetX MNXR95296.
- N-acetyl-D-mannosamine + ATP -> N-acetyl-D-mannosamine 6-phosphate(2-) + ADP + H+ in the cytosol. N-Acetyl-D-Mannosamine Kinase (EC 2.7.1.60), encoded by C429_RS04500. Rhea 25256; KEGG R02705; MetaNetX MNXR95805.
- N-acetyl-D-mannosamine 6-phosphate(2-) <-> N-acetyl-D-glucosamine 6-phosphate(2-) in the cytosol. N-acetylmannosamine 6-phosphate epimerase (EC 5.1.3.9), encoded by C429_RS04510. MetaNetX MNXR81674.
- N-acetyl-D-glucosamine 6-phosphate(2-) + H2O -> Acetate + D-Glucosamine 6-phosphate in the cytosol. N-Acetylglucosamine-6-Phosphate Deacetylase (EC 3.5.1.25), encoded by C429_RS13685. Rhea 22939; KEGG R02059; MetaNetX MNXR95528.
- D-Glucosamine 6-phosphate + H2O -> D-Fructose 6-phosphate + Ammonium in the cytosol. Glucosamine-6-Phosphate Deaminase (EC 3.5.99.6), encoded by C429_RS04855. Rhea 12175; KEGG R00765; MetaNetX MNXR99905.
- D-Fructose 6-phosphate + L-glutamine -> D-Glucosamine 6-phosphate + L-glutamate in the cytosol. Glutamine-Fructose-6-Phosphate Transaminase (EC 2.6.1.16), encoded by 1231383.3.699.peg. MetaNetX MNXR100107.
- H2O + UDP-N-acetyl-alpha-D-glucosamine(2-) <-> N-acetyl-D-mannosamine + H+ + UDP in the cytosol. UDP-N-acetyl-D-glucosamine 2-epimerase (Hydrolysis) (EC 3.2.1.183, 5.1.3.14, 5.1.3.7), encoded by C429_RS17270 or C429_RS17225 or C429_RS15015. KEGG R00414; MetaNetX MNXR105025.
- N-Acetyl-D-glucosamine 1-phosphate + H+ + UTP -> Diphosphate + UDP-N-acetyl-alpha-D-glucosamine(2-) in the cytosol. UDP-N-Acetylglucosamine Diphosphorylase (EC 2.7.7.23), encoded by 1231383.3.1214_5_4.peg. MetaNetX MNXR105033.
- UDP-N-acetyl-alpha-D-glucosamine(2-) <-> UDP-N-acetyl-D-mannosamine in the cytosol. UDP-N-acetylglucosamine 2-epimerase (EC 5.1.3.14), encoded by C429_RS17270 or C429_RS17225 or C429_RS15015. MetaNetX MNXR55976.
- UDP-N-acetyl-D-mannosamine + Undecaprenyl diphospho N-acetyl-glucosamine <-> N-Acetyl-beta-D-mannosaminyl-1,4-N-acetyl-D- glucosaminyldiphosphoundecaprenol + H+ + UDP in the cytosol. beta-1,4-N-acetylmannosaminyltransferase (EC 2.4.1.187), encoded by C429_RS13365. MetaNetX MNXR71097.
- H2O + 2 NAD+ + UDP-N-acetyl-D-mannosamine -> 3 H+ + 2 NADH + UDP-N-acetyl-D-mannosaminouronate in the cytosol. UDP-N-acetyl-D-mannosamine oxidoreductase (EC 1.1.1.336), encoded by C429_RS17265. MetaNetX MNXR55975.
- UDP-N-acetyl-alpha-D-glucosamine(2-) <-> UDP-N-acetyl-D-galactosamine(2-) in the cytosol. UDP-N-Acetylglucosamine 4-Epimerase (EC 5.1.3.7), encoded by C429_RS17260 or C429_RS07875. MetaNetX MNXR55978.
- Phosphoenolpyruvate + UDP-N-acetyl-alpha-D-glucosamine(2-) <-> phosphate + UDP-N-acetyl-3-O-(1-carboxyvinyl)-D-glucosamine in the cytosol. UDP-N-acetylglucosamine 1-carboxyvinyltransferase (EC 2.5.1.7), encoded by C429_RS15080 or C429_RS14960. MetaNetX MNXR55980.

Genes: C429_RS04495, C429_RS13685, C429_RS04510, C429_RS04500, C429_RS04855, 1231383.3.699.peg, C429_RS13365, C429_RS17265, C429_RS17270, C429_RS17225, C429_RS15015, C429_RS17260, C429_RS07875, C429_RS15080, C429_RS14960, 1231383.3.1214_5_4.peg

Subsystem: Aminosugar metabolism